AGORA 1.03 Filifactor alocis ATCC 35896: Phenylalanine metabolism
Organism: Filifactor alocis ATCC 35896
3 reactions and 5 genes.

reaction | equation | compartment | EC | gene rule | PMID
AROH: L-Arogenate hydro-lyase | L-Arogenate + H+ => CO2 + H2O + L-phenylalanine | cytosol | 4.2.1.51, 4.2.1.91 | g.26890.CDS.193 or g.26890.CDS.1767 | -
LARGNAT: L-arogenate:2-oxoglutarate aminotransferase | L-Arogenate + Oxaloacetate <=> L-aspartate(1-) + Prephenate | cytosol | - | 546269.3.peg.1548 or 546269.3.peg.628 or 546269.3.peg.64 | -
PPNDH: prephenate dehydratase | H+ + Prephenate => CO2 + H2O + keto-phenylpyruvate | cytosol | 4.2.1.51, 4.2.1.91 | g.26890.CDS.193 or g.26890.CDS.1767 | -